. (ModelSEED/MicrobiomeNotebooks): Histidine metabolism
Organism: Dorea formicigenerans ATCC 27755
11 reactions and 11 genes.
The model file names no subsystems; reactions are grouped by the subsystem or pathway that their identifiers have in BiGG, VMH, KEGG or MetaCyc, so a group may be only a fragment of its pathway.

- 2-Oxoglutarate + L-histidinol-phosphate ⇌ L-Glutamate + imidazole acetol-phosphate in the cytosol. 5-Amino-2-oxopentanoate:2-oxoglutarate aminotransferase (EC 2.6.1.9), encoded by PEIHBN_11135.
- ATP + PRPP → PPi + H+ + Phosphoribosyl-ATP in the cytosol. 1-(5-phospho-D-ribosyl)-ATP:diphosphate phospho-alpha-D-ribosyl-transferase (EC 2.4.2.17), encoded by PEIHBN_07420 or PEIHBN_07415 or PEIHBN_07420.
- H2O + Phosphoribosyl-ATP → PPi + 2 H+ + Phosphoribosyl-AMP in the cytosol. Phosphoribosyl-ATP pyrophosphohydrolase (EC 3.6.1.31), encoded by PEIHBN_07435.
- H2O + Phosphoribosyl-AMP ⇌ phosphoribosylformiminoaicar-phosphate in the cytosol. 1-(5-phospho-D-ribosyl)-AMP 1,6-hydrolase (EC 3.5.4.19), encoded by PEIHBN_07435.
- H+ + phosphoribosylformiminoaicar-phosphate ⇌ phosphoribulosylformimino-AICAR-phosphate in the cytosol. N-(5'-Phospho-D-ribosylformimino)-5-amino-1- (5''-phospho-D-ribosyl)-4-imidazolecarboxamide ketol-isomerase (EC 5.3.1.16), encoded by PEIHBN_09315.
- L-Glutamine + phosphoribulosylformimino-AICAR-phosphate → L-Glutamate + 2 H+ + D-erythro-imidazol-glycerol-phosphate + AICAR in the cytosol. Imidazole-glycerol-3-phosphate synthase (EC 2.4.2.-, 4.1.3.-, 4.3.2.10), encoded by PEIHBN_11510 and PEIHBN_11515 and PEIHBN_11510.
- D-erythro-imidazol-glycerol-phosphate → H2O + imidazole acetol-phosphate in the cytosol. D-erythro-1-(Imidazol-4-yl)glycerol 3-phosphate hydro-lyase (EC 4.2.1.19), encoded by PEIHBN_07430.
- H2O + L-histidinol-phosphate → Phosphate + L-Histidinol in the cytosol. L-Histidinol-phosphate phosphohydrolase (EC 3.1.3.15), encoded by PEIHBN_08175.
- NAD + L-Histidinol ⇌ NADH + H+ + L-Histidinal in the cytosol. L-Histidinol:NAD+ oxidoreductase (EC 1.1.1.23), encoded by PEIHBN_07425.
- H2O + NAD + L-Histidinal → NADH + 2 H+ + L-Histidine in the cytosol. L-Histidinal:NAD+ oxidoreductase (EC 1.1.1.23), encoded by PEIHBN_07425.
- H2O + NAD + Imidazole acetaldehyde → NADH + 2 H+ + 4-Imidazoleacetate in the cytosol. Imidazole acetaldehyde:NAD+ oxidoreductase (EC 1.2.1.3), encoded by PEIHBN_03335.